Helicobacter_pylori_26695_GCF_000307795.1 (wupeng1998/PEAR): Pentose phosphate pathway
Organism: Helicobacter pylori 26695
12 reactions and 11 genes.
The model file names no subsystems; reactions are grouped by the subsystem or pathway that their identifiers have in BiGG, VMH, KEGG or MetaCyc, so a group may be only a fragment of its pathway.

1. Glucose 6-phosphate dehydrogenase (G6PDH2r), EC 1.1.1.363, 1.1.1.49
   D-Glucose 6-phosphate + NADP+ <=> 6-phospho-D-glucono-1,5-lactone + H+ + NADPH  (cytosol)
   Genes: WP_000883625.1

2. 6-phosphogluconolactonase (PGL), EC 3.1.1.31
   6-phospho-D-glucono-1,5-lactone + H2O => 6-Phospho-D-gluconate + H+  (cytosol)
   Genes: WP_000542222.1

3. 6-phosphogluconate dehydratase (EDD), EC 4.2.1.12
   6-Phospho-D-gluconate => 2-Dehydro-3-deoxy-D-gluconate 6-phosphate + H2O  (cytosol)
   Genes: WP_001124018.1

4. 2-dehydro-3-deoxy-phosphogluconate aldolase (EDA), EC 4.1.2.14, 4.1.2.55, 4.1.3.42
   2-Dehydro-3-deoxy-D-gluconate 6-phosphate => Glyceraldehyde 3-phosphate + Pyruvate  (cytosol)
   Genes: WP_001152804.1

5. Transaldolase (TALA), EC 2.2.1.2
   Glyceraldehyde 3-phosphate + Sedoheptulose 7-phosphate <=> D-Erythrose 4-phosphate + D-Fructose 6-phosphate  (cytosol)
   Genes: WP_001155041.1

6. Transketolase (TKT2), EC 2.2.1.1
   D-Erythrose 4-phosphate + D-Xylulose 5-phosphate <=> D-Fructose 6-phosphate + Glyceraldehyde 3-phosphate  (cytosol)
   Genes: WP_001239827.1

7. Transketolase (TKT1), EC 2.2.1.1
   Alpha-D-Ribose 5-phosphate + D-Xylulose 5-phosphate <=> Glyceraldehyde 3-phosphate + Sedoheptulose 7-phosphate  (cytosol)
   Genes: WP_001239827.1

8. Sedoheptulose 1,7-bisphosphate D-glyceraldehyde-3-phosphate-lyase (FBA3), EC 4.1.2.13
   Sedoheptulose 1,7-bisphosphate <=> Dihydroxyacetone phosphate + D-Erythrose 4-phosphate  (cytosol)
   Genes: WP_000960471.1

9. Ribose-5-phosphate isomerase (RPI), EC 5.3.1.6
   Alpha-D-Ribose 5-phosphate <=> D-Ribulose 5-phosphate  (cytosol)
   Genes: WP_001037678.1

10. Ribulose 5-phosphate 3-epimerase (RPE), EC 5.1.3.1
   D-Ribulose 5-phosphate <=> D-Xylulose 5-phosphate  (cytosol)
   Genes: WP_000861474.1

11. Glucose 6 phosphate isomerase (G6PI), EC 5.1.3.15, 5.3.1.9
   D-Glucose 6-phosphate <=> Beta D glucose 6 phosphate  (cytosol)
   Genes: WP_000957646.1

12. X (PPM2_2)
   2-deoxy-alpha-D-ribose 1-phosphate => 2-Deoxy-D-ribose 5-phosphate + 2 H+  (cytosol)
   Genes: WP_001172180.1

Genes: WP_000883625.1, WP_000542222.1, WP_001037678.1, WP_001155041.1, WP_001239827.1, WP_000957646.1, WP_001172180.1, WP_001152804.1, WP_001124018.1, WP_000960471.1, WP_000861474.1